Fatty acid metabolism - Orrella dioscoreae
KEGG pathway odi01212
Organism: Orrella dioscoreae (Prokaryotes > Bacteria > Betaproteobacteria > Orrella)
The steps and any description are KEGG's general ones. This genome's genes are matched to them by orthology.
Class: Pathway map

[Fatty acid biosynthesis, elongation (module M00083, complete in this genome)]
Step 1: Acetyl-[acyl-carrier protein] + Malonyl-[acyl-carrier protein] => Acetoacetyl-[acp]. Acetyl-[acyl-carrier protein] + Malonyl-[acyl-carrier protein] <=> Acetoacetyl-[acp] + CO2 + Acyl-carrier protein (R04355, EC 2.3.1.179). Catalysed by 3-oxoacyl-[acyl-carrier-protein] synthase II: ODI_R1428, ODI_R2249, ODI_R2250.
Step 2: Acetoacetyl-[acp] => (3R)-3-Hydroxybutanoyl-[acyl-carrier protein]. (3R)-3-Hydroxybutanoyl-[acyl-carrier protein] + NADP+ <=> Acetoacetyl-[acp] + NADPH + H+ (R04533, EC 1.1.1.100). Catalysed by 3-oxoacyl-[acyl-carrier protein] reductase: ODI_R0169, ODI_R0411, ODI_R1425, ODI_R2253, ODI_R2461, ODI_R2720, ODI_R2722, ODI_R3095, ODI_R3132, ODI_R3728.
Step 3: (3R)-3-Hydroxybutanoyl-[acyl-carrier protein] => But-2-enoyl-[acyl-carrier protein]. (3R)-3-Hydroxybutanoyl-[acyl-carrier protein] <=> But-2-enoyl-[acyl-carrier protein] + H2O (R04428, EC 4.2.1.59). Catalysed by 3-hydroxyacyl-[acyl-carrier-protein] dehydratase: ODI_R2198, ODI_R2265.
Step 4: But-2-enoyl-[acyl-carrier protein] => Butyryl-[acp]. Butyryl-[acp] + NAD+ <=> But-2-enoyl-[acyl-carrier protein] + NADH + H+ (R04429, EC 1.3.1.9). Catalysed by enoyl-[acyl-carrier protein] reductase I: ODI_R3460, ODI_R3717. Alternatively: Butyryl-[acp] + NADP+ <=> But-2-enoyl-[acyl-carrier protein] + NADPH + H+ (R04430, EC 1.3.1.10). Catalysed by enoyl-[acyl-carrier protein] reductase I: ODI_R3460, ODI_R3717.
Step 5: Butyryl-[acp] + Malonyl-[acyl-carrier protein] => 3-Oxohexanoyl-[acp]. Butyryl-[acp] + Malonyl-[acyl-carrier protein] <=> 3-Oxohexanoyl-[acp] + CO2 + Acyl-carrier protein (R04952, EC 2.3.1.179). Catalysed by 3-oxoacyl-[acyl-carrier-protein] synthase II: ODI_R1428, ODI_R2249, ODI_R2250.
Step 6: 3-Oxohexanoyl-[acp] => (3R)-3-Hydroxyhexanoyl-[acyl-carrier protein]. (3R)-3-Hydroxyhexanoyl-[acyl-carrier protein] + NADP+ <=> 3-Oxohexanoyl-[acp] + NADPH + H+ (R04953, EC 1.1.1.100). Catalysed by 3-oxoacyl-[acyl-carrier protein] reductase: ODI_R0169, ODI_R0411, ODI_R1425, ODI_R2253, ODI_R2461, ODI_R2720, ODI_R2722, ODI_R3095, ODI_R3132, ODI_R3728.
Step 7: (3R)-3-Hydroxyhexanoyl-[acyl-carrier protein] => trans-Hex-2-enoyl-[acp]. (3R)-3-Hydroxyhexanoyl-[acyl-carrier protein] <=> trans-Hex-2-enoyl-[acp] + H2O (R04954, EC 4.2.1.59). Catalysed by 3-hydroxyacyl-[acyl-carrier-protein] dehydratase: ODI_R2198, ODI_R2265.
Step 8: trans-Hex-2-enoyl-[acp] => Hexanoyl-[acp]. Hexanoyl-[acp] + NAD+ <=> trans-Hex-2-enoyl-[acp] + NADH + H+ (R04955, EC 1.3.1.9). Catalysed by enoyl-[acyl-carrier protein] reductase I: ODI_R3460, ODI_R3717. Alternatively: Hexanoyl-[acp] + NADP+ <=> trans-Hex-2-enoyl-[acp] + NADPH + H+ (R04956, EC 1.3.1.10). Catalysed by enoyl-[acyl-carrier protein] reductase I: ODI_R3460, ODI_R3717.
Step 9: Hexanoyl-[acp] + Malonyl-[acyl-carrier protein] => 3-Oxooctanoyl-[acp]. Hexanoyl-[acp] + Malonyl-[acyl-carrier protein] <=> 3-Oxooctanoyl-[acp] + CO2 + Acyl-carrier protein (R04957, EC 2.3.1.179). Catalysed by 3-oxoacyl-[acyl-carrier-protein] synthase II: ODI_R1428, ODI_R2249, ODI_R2250.
Step 10: 3-Oxooctanoyl-[acp] => (3R)-3-Hydroxyoctanoyl-[acyl-carrier protein]. (3R)-3-Hydroxyoctanoyl-[acyl-carrier protein] + NADP+ <=> 3-Oxooctanoyl-[acp] + NADPH + H+ (R04536, EC 1.1.1.100). Catalysed by 3-oxoacyl-[acyl-carrier protein] reductase: ODI_R0169, ODI_R0411, ODI_R1425, ODI_R2253, ODI_R2461, ODI_R2720, ODI_R2722, ODI_R3095, ODI_R3132, ODI_R3728.
Step 11: (3R)-3-Hydroxyoctanoyl-[acyl-carrier protein] => trans-Oct-2-enoyl-[acp]. (3R)-3-Hydroxyoctanoyl-[acyl-carrier protein] <=> trans-Oct-2-enoyl-[acp] + H2O (R04537, EC 4.2.1.59). Catalysed by 3-hydroxyacyl-[acyl-carrier-protein] dehydratase: ODI_R2198, ODI_R2265.
Step 12: trans-Oct-2-enoyl-[acp] => Octanoyl-[acp]. Octanoyl-[acp] + NAD+ <=> trans-Oct-2-enoyl-[acp] + NADH + H+ (R04958, EC 1.3.1.9). Catalysed by enoyl-[acyl-carrier protein] reductase I: ODI_R3460, ODI_R3717. Alternatively: Octanoyl-[acp] + NADP+ <=> trans-Oct-2-enoyl-[acp] + NADPH + H+ (R04959, EC 1.3.1.10). Catalysed by enoyl-[acyl-carrier protein] reductase I: ODI_R3460, ODI_R3717.
Step 13: Octanoyl-[acp] + Malonyl-[acyl-carrier protein] => 3-Oxodecanoyl-[acp]. Octanoyl-[acp] + Malonyl-[acyl-carrier protein] <=> 3-Oxodecanoyl-[acp] + CO2 + Acyl-carrier protein (R04960, EC 2.3.1.179). Catalysed by 3-oxoacyl-[acyl-carrier-protein] synthase II: ODI_R1428, ODI_R2249, ODI_R2250.
Step 14: 3-Oxodecanoyl-[acp] => (3R)-3-Hydroxydecanoyl-[acyl-carrier protein]. (3R)-3-Hydroxydecanoyl-[acyl-carrier protein] + NADP+ <=> 3-Oxodecanoyl-[acp] + NADPH (R04534, EC 1.1.1.100). Catalysed by 3-oxoacyl-[acyl-carrier protein] reductase: ODI_R0169, ODI_R0411, ODI_R1425, ODI_R2253, ODI_R2461, ODI_R2720, ODI_R2722, ODI_R3095, ODI_R3132, ODI_R3728.
Step 15: (3R)-3-Hydroxydecanoyl-[acyl-carrier protein] => trans-Dec-2-enoyl-[acp]. (3R)-3-Hydroxydecanoyl-[acyl-carrier protein] <=> trans-Dec-2-enoyl-[acp] + H2O (R04535, EC 4.2.1.59). Catalysed by 3-hydroxyacyl-[acyl-carrier-protein] dehydratase: ODI_R2198, ODI_R2265.
Step 16: trans-Dec-2-enoyl-[acp] => Decanoyl-[acp]. Decanoyl-[acp] + NAD+ <=> trans-Dec-2-enoyl-[acp] + NADH + H+ (R04961, EC 1.3.1.9). Catalysed by enoyl-[acyl-carrier protein] reductase I: ODI_R3460, ODI_R3717. Alternatively: Decanoyl-[acp] + NADP+ <=> trans-Dec-2-enoyl-[acp] + NADPH + H+ (R04962, EC 1.3.1.10). Catalysed by enoyl-[acyl-carrier protein] reductase I: ODI_R3460, ODI_R3717.
Step 17: Decanoyl-[acp] + Malonyl-[acyl-carrier protein] => 3-Oxododecanoyl-[acp]. Decanoyl-[acp] + Malonyl-[acyl-carrier protein] <=> 3-Oxododecanoyl-[acp] + CO2 + Acyl-carrier protein (R04963, EC 2.3.1.179). Catalysed by 3-oxoacyl-[acyl-carrier-protein] synthase II: ODI_R1428, ODI_R2249, ODI_R2250.
Step 18: 3-Oxododecanoyl-[acp] => (3R)-3-Hydroxydodecanoyl-[acyl-carrier protein]. (3R)-3-Hydroxydodecanoyl-[acyl-carrier protein] + NADP+ <=> 3-Oxododecanoyl-[acp] + NADPH + H+ (R04964, EC 1.1.1.100). Catalysed by 3-oxoacyl-[acyl-carrier protein] reductase: ODI_R0169, ODI_R0411, ODI_R1425, ODI_R2253, ODI_R2461, ODI_R2720, ODI_R2722, ODI_R3095, ODI_R3132, ODI_R3728.
Step 19: (3R)-3-Hydroxydodecanoyl-[acyl-carrier protein] => trans-Dodec-2-enoyl-[acp]. (3R)-3-Hydroxydodecanoyl-[acyl-carrier protein] <=> trans-Dodec-2-enoyl-[acp] + H2O (R04965, EC 4.2.1.59). Catalysed by 3-hydroxyacyl-[acyl-carrier-protein] dehydratase: ODI_R2198, ODI_R2265.
Step 20: trans-Dodec-2-enoyl-[acp] => Dodecanoyl-[acyl-carrier protein]. Dodecanoyl-[acyl-carrier protein] + NAD+ <=> trans-Dodec-2-enoyl-[acp] + NADH + H+ (R04724, EC 1.3.1.9). Catalysed by enoyl-[acyl-carrier protein] reductase I: ODI_R3460, ODI_R3717. Alternatively: Dodecanoyl-[acyl-carrier protein] + NADP+ <=> trans-Dodec-2-enoyl-[acp] + NADPH + H+ (R04725, EC 1.3.1.10). Catalysed by enoyl-[acyl-carrier protein] reductase I: ODI_R3460, ODI_R3717.
Step 21: Dodecanoyl-[acyl-carrier protein] + Malonyl-[acyl-carrier protein] => 3-Oxotetradecanoyl-[acp]. Dodecanoyl-[acyl-carrier protein] + Malonyl-[acyl-carrier protein] <=> 3-Oxotetradecanoyl-[acp] + CO2 + Acyl-carrier protein (R04726, EC 2.3.1.179). Catalysed by 3-oxoacyl-[acyl-carrier-protein] synthase II: ODI_R1428, ODI_R2249, ODI_R2250.
Step 22: 3-Oxotetradecanoyl-[acp] => (3R)-3-Hydroxytetradecanoyl-[acyl-carrier protein]. (3R)-3-Hydroxytetradecanoyl-[acyl-carrier protein] + NADP+ <=> 3-Oxotetradecanoyl-[acp] + NADPH + H+ (R04566, EC 1.1.1.100). Catalysed by 3-oxoacyl-[acyl-carrier protein] reductase: ODI_R0169, ODI_R0411, ODI_R1425, ODI_R2253, ODI_R2461, ODI_R2720, ODI_R2722, ODI_R3095, ODI_R3132, ODI_R3728.
Step 23: (3R)-3-Hydroxytetradecanoyl-[acyl-carrier protein] => trans-Tetradec-2-enoyl-[acp]. (3R)-3-Hydroxytetradecanoyl-[acyl-carrier protein] <=> trans-Tetradec-2-enoyl-[acp] + H2O (R04568, EC 4.2.1.59). Catalysed by 3-hydroxyacyl-[acyl-carrier-protein] dehydratase: ODI_R2198, ODI_R2265.
Step 24: trans-Tetradec-2-enoyl-[acp] => Tetradecanoyl-[acp]. Tetradecanoyl-[acp] + NAD+ <=> trans-Tetradec-2-enoyl-[acp] + NADH + H+ (R04966, EC 1.3.1.9). Catalysed by enoyl-[acyl-carrier protein] reductase I: ODI_R3460, ODI_R3717. Alternatively: Tetradecanoyl-[acp] + NADP+ <=> trans-Tetradec-2-enoyl-[acp] + NADPH + H+ (R04967, EC 1.3.1.10). Catalysed by enoyl-[acyl-carrier protein] reductase I: ODI_R3460, ODI_R3717.
Step 25: Tetradecanoyl-[acp] + Malonyl-[acyl-carrier protein] => 3-Oxohexadecanoyl-[acp]. Tetradecanoyl-[acp] + Malonyl-[acyl-carrier protein] <=> 3-Oxohexadecanoyl-[acp] + CO2 + Acyl-carrier protein (R04968, EC 2.3.1.179). Catalysed by 3-oxoacyl-[acyl-carrier-protein] synthase II: ODI_R1428, ODI_R2249, ODI_R2250.
Step 26: 3-Oxohexadecanoyl-[acp] => (3R)-3-Hydroxypalmitoyl-[acyl-carrier protein]. (3R)-3-Hydroxypalmitoyl-[acyl-carrier protein] + NADP+ <=> 3-Oxohexadecanoyl-[acp] + NADPH + H+ (R04543, EC 1.1.1.100). Catalysed by 3-oxoacyl-[acyl-carrier protein] reductase: ODI_R0169, ODI_R0411, ODI_R1425, ODI_R2253, ODI_R2461, ODI_R2720, ODI_R2722, ODI_R3095, ODI_R3132, ODI_R3728.
Step 27: (3R)-3-Hydroxypalmitoyl-[acyl-carrier protein] => trans-Hexadec-2-enoyl-[acp]. (3R)-3-Hydroxypalmitoyl-[acyl-carrier protein] <=> trans-Hexadec-2-enoyl-[acp] + H2O (R04544, EC 4.2.1.59). Catalysed by 3-hydroxyacyl-[acyl-carrier-protein] dehydratase: ODI_R2198, ODI_R2265.
Step 28: trans-Hexadec-2-enoyl-[acp] => Hexadecanoyl-[acp]. Hexadecanoyl-[acp] + NAD+ <=> trans-Hexadec-2-enoyl-[acp] + NADH + H+ (R04969, EC 1.3.1.9). Catalysed by enoyl-[acyl-carrier protein] reductase I: ODI_R3460, ODI_R3717. Alternatively: Hexadecanoyl-[acp] + NADP+ <=> trans-Hexadec-2-enoyl-[acp] + NADPH + H+ (R04970, EC 1.3.1.10). Catalysed by enoyl-[acyl-carrier protein] reductase I: ODI_R3460, ODI_R3717.

[beta-Oxidation (module M00087, complete in this genome)]
Step 1: Palmitoyl-CoA => trans-Hexadec-2-enoyl-CoA. Palmitoyl-CoA + FAD <=> trans-Hexadec-2-enoyl-CoA + FADH2 (R01279, EC 1.3.8.7, 1.3.99.-). Catalysed by acyl-CoA dehydrogenase: ODI_R1508; acyl-CoA dehydrogenase: ODI_R1039.
Step 2: trans-Hexadec-2-enoyl-CoA <=> (S)-3-Hydroxyhexadecanoyl-CoA. (S)-3-Hydroxyhexadecanoyl-CoA <=> trans-Hexadec-2-enoyl-CoA + H2O (R04738, EC 4.2.1.17). Catalysed by enoyl-CoA hydratase: ODI_R4122; 3-hydroxyacyl-CoA dehydrogenase / enoyl-CoA hydratase / 3-hydroxybutyryl-CoA epimerase: ODI_R2940.
Step 3: (S)-3-Hydroxyhexadecanoyl-CoA <=> 3-Oxopalmitoyl-CoA. (S)-3-Hydroxyhexadecanoyl-CoA + NAD+ <=> 3-Oxopalmitoyl-CoA + NADH + H+ (R04737, EC 1.1.1.35). Catalysed by 3-hydroxyacyl-CoA dehydrogenase / enoyl-CoA hydratase / 3-hydroxybutyryl-CoA epimerase: ODI_R2940; 3-hydroxyacyl-CoA dehydrogenase: ODI_R4343.
Step 4: 3-Oxopalmitoyl-CoA <=> Tetradecanoyl-CoA + Acetyl-CoA. Tetradecanoyl-CoA + Acetyl-CoA <=> CoA + 3-Oxopalmitoyl-CoA (R03991, EC 2.3.1.16). Catalysed by acetyl-CoA acyltransferase: ODI_R4342.
Step 5: Tetradecanoyl-CoA => trans-Tetradec-2-enoyl-CoA. Tetradecanoyl-CoA + FAD <=> trans-Tetradec-2-enoyl-CoA + FADH2 (R03990, EC 1.3.8.7, 1.3.99.-). Catalysed by acyl-CoA dehydrogenase: ODI_R1508; acyl-CoA dehydrogenase: ODI_R1039.
Step 6: trans-Tetradec-2-enoyl-CoA <=> (S)-3-Hydroxytetradecanoyl-CoA. (S)-3-Hydroxytetradecanoyl-CoA <=> trans-Tetradec-2-enoyl-CoA + H2O (R04740, EC 4.2.1.17). Catalysed by enoyl-CoA hydratase: ODI_R4122; 3-hydroxyacyl-CoA dehydrogenase / enoyl-CoA hydratase / 3-hydroxybutyryl-CoA epimerase: ODI_R2940.
Step 7: (S)-3-Hydroxytetradecanoyl-CoA <=> 3-Oxotetradecanoyl-CoA. (S)-3-Hydroxytetradecanoyl-CoA + NAD+ <=> 3-Oxotetradecanoyl-CoA + NADH (R04739, EC 1.1.1.35). Catalysed by 3-hydroxyacyl-CoA dehydrogenase / enoyl-CoA hydratase / 3-hydroxybutyryl-CoA epimerase: ODI_R2940; 3-hydroxyacyl-CoA dehydrogenase: ODI_R4343.
Step 8: 3-Oxotetradecanoyl-CoA <=> Lauroyl-CoA + Acetyl-CoA. Lauroyl-CoA + Acetyl-CoA <=> CoA + 3-Oxotetradecanoyl-CoA (R03858, EC 2.3.1.16). Catalysed by acetyl-CoA acyltransferase: ODI_R4342.
Step 9: Lauroyl-CoA => 2-trans-Dodecenoyl-CoA. Lauroyl-CoA + FAD <=> 2-trans-Dodecenoyl-CoA + FADH2 (R03857, EC 1.3.8.7, 1.3.99.-). Catalysed by acyl-CoA dehydrogenase: ODI_R1508; acyl-CoA dehydrogenase: ODI_R1039.
Step 10: 2-trans-Dodecenoyl-CoA <=> (S)-3-Hydroxydodecanoyl-CoA. (S)-3-Hydroxydodecanoyl-CoA <=> 2-trans-Dodecenoyl-CoA + H2O (R04170, EC 4.2.1.17). Catalysed by enoyl-CoA hydratase: ODI_R4122; 3-hydroxyacyl-CoA dehydrogenase / enoyl-CoA hydratase / 3-hydroxybutyryl-CoA epimerase: ODI_R2940.
Step 11: (S)-3-Hydroxydodecanoyl-CoA <=> 3-Oxododecanoyl-CoA. (S)-3-Hydroxydodecanoyl-CoA + NAD+ <=> 3-Oxododecanoyl-CoA + NADH + H+ (R04741, EC 1.1.1.35). Catalysed by 3-hydroxyacyl-CoA dehydrogenase / enoyl-CoA hydratase / 3-hydroxybutyryl-CoA epimerase: ODI_R2940; 3-hydroxyacyl-CoA dehydrogenase: ODI_R4343.
Step 12: 3-Oxododecanoyl-CoA <=> Decanoyl-CoA + Acetyl-CoA. Decanoyl-CoA + Acetyl-CoA <=> CoA + 3-Oxododecanoyl-CoA (R04742, EC 2.3.1.16). Catalysed by acetyl-CoA acyltransferase: ODI_R4342.
Step 13: Decanoyl-CoA => trans-Dec-2-enoyl-CoA. Decanoyl-CoA + FAD <=> trans-Dec-2-enoyl-CoA + FADH2 (R04754, EC 1.3.8.7, 1.3.99.-). Catalysed by acyl-CoA dehydrogenase: ODI_R1508; acyl-CoA dehydrogenase: ODI_R1039.
Step 14: trans-Dec-2-enoyl-CoA <=> (S)-Hydroxydecanoyl-CoA. (S)-Hydroxydecanoyl-CoA <=> trans-Dec-2-enoyl-CoA + H2O (R04744, EC 4.2.1.17). Catalysed by enoyl-CoA hydratase: ODI_R4122; 3-hydroxyacyl-CoA dehydrogenase / enoyl-CoA hydratase / 3-hydroxybutyryl-CoA epimerase: ODI_R2940.
Step 15: (S)-Hydroxydecanoyl-CoA <=> 3-Oxodecanoyl-CoA. (S)-Hydroxydecanoyl-CoA + NAD+ <=> 3-Oxodecanoyl-CoA + NADH + H+ (R04743, EC 1.1.1.35). Catalysed by 3-hydroxyacyl-CoA dehydrogenase: ODI_R4343.
Step 16: 3-Oxodecanoyl-CoA <=> Octanoyl-CoA + Acetyl-CoA. Octanoyl-CoA + Acetyl-CoA <=> CoA + 3-Oxodecanoyl-CoA (R03778, EC 2.3.1.16). Catalysed by acetyl-CoA acyltransferase: ODI_R4342.
Step 17: Octanoyl-CoA => trans-Oct-2-enoyl-CoA. Octanoyl-CoA + FAD <=> trans-Oct-2-enoyl-CoA + FADH2 (R03777, EC 1.3.8.7, 1.3.99.-). Catalysed by acyl-CoA dehydrogenase: ODI_R1508; acyl-CoA dehydrogenase: ODI_R1039.
Step 18: trans-Oct-2-enoyl-CoA <=> (S)-3-Hydroxyoctanoyl-CoA. (S)-3-Hydroxyoctanoyl-CoA <=> trans-Oct-2-enoyl-CoA + H2O (R04746, EC 4.2.1.17). Catalysed by enoyl-CoA hydratase: ODI_R4122; 3-hydroxyacyl-CoA dehydrogenase / enoyl-CoA hydratase / 3-hydroxybutyryl-CoA epimerase: ODI_R2940.
Step 19: (S)-3-Hydroxyoctanoyl-CoA <=> 3-Oxooctanoyl-CoA. (S)-3-Hydroxyoctanoyl-CoA + NAD+ <=> 3-Oxooctanoyl-CoA + NADH + H+ (R04745, EC 1.1.1.35). Catalysed by 3-hydroxyacyl-CoA dehydrogenase / enoyl-CoA hydratase / 3-hydroxybutyryl-CoA epimerase: ODI_R2940; 3-hydroxyacyl-CoA dehydrogenase: ODI_R4343.
Step 20: 3-Oxooctanoyl-CoA <=> Hexanoyl-CoA + Acetyl-CoA. Hexanoyl-CoA + Acetyl-CoA <=> CoA + 3-Oxooctanoyl-CoA (R04747, EC 2.3.1.16). Catalysed by acetyl-CoA acyltransferase: ODI_R4342.
Step 21: Hexanoyl-CoA => trans-Hex-2-enoyl-CoA. Hexanoyl-CoA + FAD <=> trans-Hex-2-enoyl-CoA + FADH2 (R04751, EC 1.3.8.7, 1.3.99.-). Catalysed by acyl-CoA dehydrogenase: ODI_R1508; acyl-CoA dehydrogenase: ODI_R1039.
Step 22: trans-Hex-2-enoyl-CoA <=> (S)-Hydroxyhexanoyl-CoA. (S)-Hydroxyhexanoyl-CoA <=> trans-Hex-2-enoyl-CoA + H2O (R04749, EC 4.2.1.17). Catalysed by enoyl-CoA hydratase: ODI_R4122; 3-hydroxyacyl-CoA dehydrogenase / enoyl-CoA hydratase / 3-hydroxybutyryl-CoA epimerase: ODI_R2940.
Step 23: (S)-Hydroxyhexanoyl-CoA <=> 3-Oxohexanoyl-CoA. (S)-Hydroxyhexanoyl-CoA + NAD+ <=> 3-Oxohexanoyl-CoA + NADH + H+ (R04748, EC 1.1.1.35). Catalysed by 3-hydroxyacyl-CoA dehydrogenase / enoyl-CoA hydratase / 3-hydroxybutyryl-CoA epimerase: ODI_R2940; 3-hydroxyacyl-CoA dehydrogenase: ODI_R4343.
Step 24: 3-Oxohexanoyl-CoA <=> Butanoyl-CoA + Acetyl-CoA. Acetyl-CoA + Butanoyl-CoA <=> CoA + 3-Oxohexanoyl-CoA (R01177, EC 2.3.1.16, 2.3.1.9). Catalysed by acetyl-CoA C-acetyltransferase: ODI_R0214, ODI_R2804, ODI_R2939, ODI_R4146; acetyl-CoA acyltransferase: ODI_R4342.
Step 25: Butanoyl-CoA <=> Crotonoyl-CoA. Butanoyl-CoA + FAD <=> FADH2 + Crotonoyl-CoA (R01175, EC 1.3.8.7, 1.3.99.-). Catalysed by acyl-CoA dehydrogenase: ODI_R1508; acyl-CoA dehydrogenase: ODI_R1039.
Step 26: Crotonoyl-CoA <=> (S)-3-Hydroxybutanoyl-CoA. (S)-3-Hydroxybutanoyl-CoA <=> Crotonoyl-CoA + H2O (R03026, EC 4.2.1.17). Catalysed by enoyl-CoA hydratase: ODI_R4122; 3-hydroxyacyl-CoA dehydrogenase / enoyl-CoA hydratase / 3-hydroxybutyryl-CoA epimerase: ODI_R2940.
Step 27: (S)-3-Hydroxybutanoyl-CoA <=> Acetoacetyl-CoA. (S)-3-Hydroxybutanoyl-CoA + NAD+ <=> Acetoacetyl-CoA + NADH + H+ (R01975, EC 1.1.1.35). Catalysed by 3-hydroxyacyl-CoA dehydrogenase / enoyl-CoA hydratase / 3-hydroxybutyryl-CoA epimerase: ODI_R2940; 3-hydroxyacyl-CoA dehydrogenase: ODI_R4343.
Step 28: Acetoacetyl-CoA <=> Acetyl-CoA. 2 Acetyl-CoA <=> CoA + Acetoacetyl-CoA (R00238, EC 2.3.1.16, 2.3.1.9). Catalysed by acetyl-CoA C-acetyltransferase: ODI_R0214, ODI_R2804, ODI_R2939, ODI_R4146; acetyl-CoA acyltransferase: ODI_R4342.

[Fatty acid biosynthesis, initiation (module M00082, partly present)]
Step 1: Acetyl-CoA => Malonyl-CoA. ATP + Acetyl-CoA + HCO3- <=> ADP + Orthophosphate + Malonyl-CoA (R00742, EC 6.4.1.2). Catalysed by acetyl-CoA carboxylase, biotin carboxylase subunit: ODI_R0688, ODI_R1644, ODI_R4037; acetyl-CoA carboxylase carboxyl transferase subunit alpha: ODI_R3054; acetyl-CoA carboxylase carboxyl transferase subunit beta: ODI_R1408; acetyl-CoA carboxylase biotin carboxyl carrier protein: ODI_R0687, ODI_R1645, ODI_R4036; acetyl-CoA/propionyl-CoA/long-chain acyl-CoA carboxylase, biotin carboxylase, biotin carboxyl carrier protein: ODI_R3843.
Step 2: Malonyl-CoA => Malonyl-[acyl-carrier protein]. Malonyl-CoA + Acyl-carrier protein <=> CoA + Malonyl-[acyl-carrier protein] (R01626, EC 2.3.1.39). Catalysed by [acyl-carrier-protein] S-malonyltransferase: ODI_R0986, ODI_R1424.
Step 3: From the substrate of step 1: Acetyl-CoA => Acetyl-[acyl-carrier protein]. Reaction R01624. No gene is listed for this step.
Step 4: Acetyl-[acyl-carrier protein] + Malonyl-[acyl-carrier protein] => Acetoacetyl-[acp]. Reaction R04355 (ODI_R1428, ODI_R2249, ODI_R2250), as in step 1 of module M00083.

[Further reactions]
- Hexadecanoic acid => Palmitoyl-CoA. ATP + Hexadecanoic acid + CoA <=> AMP + Palmitoyl-CoA + Diphosphate (R01280, EC 6.2.1.3). Catalysed by long-chain-fatty-acid---CoA ligase: ODI_R0420, ODI_R0957, ODI_R0965, ODI_R1500.
- Hexadecanoyl-[acp] => 3-Oxostearoyl-[acp]. Hexadecanoyl-[acp] + Malonyl-[acyl-carrier protein] <=> 3-Oxostearoyl-[acp] + Acyl-carrier protein + CO2 (R07762, EC 2.3.1.179). Catalysed by 3-oxoacyl-[acyl-carrier-protein] synthase II: ODI_R1428, ODI_R2249, ODI_R2250.
- 3-Oxostearoyl-[acp] => (3R)-3-Hydroxyoctadecanoyl-[acyl-carrier protein]. 3-Oxostearoyl-[acp] + NADPH + H+ <=> (3R)-3-Hydroxyoctadecanoyl-[acyl-carrier protein] + NADP+ (R07763, EC 1.1.1.100). Catalysed by 3-oxoacyl-[acyl-carrier protein] reductase: ODI_R0169, ODI_R0411, ODI_R1425, ODI_R2253, ODI_R2461, ODI_R2720, ODI_R2722, ODI_R3095, ODI_R3132, ODI_R3728.
- (3R)-3-Hydroxyoctadecanoyl-[acyl-carrier protein] => (2E)-Octadecenoyl-[acp]. (3R)-3-Hydroxyoctadecanoyl-[acyl-carrier protein] <=> (2E)-Octadecenoyl-[acp] + H2O (R07764, EC 2.3.1.-, 4.2.1.-). Catalysed by 3-hydroxyacyl-[acyl-carrier-protein] dehydratase: ODI_R2198, ODI_R2265.
- (2E)-Octadecenoyl-[acp] => Octadecanoyl-[acyl-carrier protein]. (2E)-Octadecenoyl-[acp] + NADH + H+ <=> Octadecanoyl-[acyl-carrier protein] + NAD+ (R07765, EC 1.3.1.9). Catalysed by enoyl-[acyl-carrier protein] reductase I: ODI_R3460, ODI_R3717.
- Links Stearoyl-CoA and Oleoyl-CoA. Stearoyl-CoA + 2 Ferrocytochrome b5 + Oxygen + 2 H+ <=> Oleoyl-CoA + 2 Ferricytochrome b5 + 2 H2O (R02222, EC 1.14.19.1). Catalysed by stearoyl-CoA desaturase (Delta-9 desaturase): ODI_R1813.

[Modules complete in this genome]
- beta-Oxidation, acyl-CoA synthesis (M00086)
- Fatty acid biosynthesis, elongation (M00083)
- beta-Oxidation (M00087)
